A KEGG organism pathway
Organism: Haloferax larsenii (Prokaryotes > Archaea > Methanobacteriota > Haloferax) (part 4 of 5)
Derived from the reference map by orthology, which does not show that the pathway is active here.

## Further reactions
Presqualene diphosphate <=> Squalene. Presqualene diphosphate + NADPH + H+ <=> Diphosphate + Squalene + NADP+ (R02872, EC 2.5.1.21). Catalysed by farnesyl-diphosphate farnesyltransferase: KU306_10410.
Catechol <=> 2-Hydroxymuconate semialdehyde. Catechol + Oxygen <=> 2-Hydroxymuconate semialdehyde (R00816, EC 1.13.11.2). Catalysed by catechol 2,3-dioxygenase: KU306_06710.
4-Methylcatechol <=> 2-Hydroxy-5-methyl-cis,cis-muconic semialdehyde. 4-Methylcatechol + Oxygen <=> 2-Hydroxy-5-methyl-cis,cis-muconic semialdehyde (R05295, EC 1.13.11.2). Catalysed by catechol 2,3-dioxygenase: KU306_06710.
3-Oxo-OPC8-CoA <=> OPC6-CoA. OPC6-CoA + Acetyl-CoA <=> CoA + 3-Oxo-OPC8-CoA (R07891, EC 2.3.1.16). Catalysed by acetyl-CoA acyltransferase: KU306_18770, KU306_02990.
3-Oxo-OPC6-CoA <=> OPC4-CoA. OPC4-CoA + Acetyl-CoA <=> CoA + 3-Oxo-OPC6-CoA (R07895, EC 2.3.1.16). Catalysed by acetyl-CoA acyltransferase: KU306_18770, KU306_02990.
3-Oxo-OPC4-CoA <=> (+)-7-Isojasmonic acid CoA. (+)-7-Isojasmonic acid CoA + Acetyl-CoA <=> CoA + 3-Oxo-OPC4-CoA (R07899, EC 2.3.1.16). Catalysed by acetyl-CoA acyltransferase: KU306_18770, KU306_02990.
(2S)-Ethylmalonyl-CoA <=> (2R)-Ethylmalonyl-CoA (R09979, EC 5.1.99.1). Catalysed by methylmalonyl-CoA/ethylmalonyl-CoA epimerase: mce, KU306_18740.
2-Oxoglutarate <=> L-Glutamate. L-Glutamate + NADP+ + H2O <=> 2-Oxoglutarate + Ammonia + NADPH + H+ (R00248, EC 1.4.1.3). Catalysed by glutamate dehydrogenase (NAD(P)+): KU306_07605, KU306_12315, KU306_12325.
7,8-Dihydroneopterin <=> 6-(Hydroxymethyl)-7,8-dihydropterin. 7,8-Dihydroneopterin <=> Glycolaldehyde + 6-(Hydroxymethyl)-7,8-dihydropterin (R03504, EC 4.1.2.25). Catalysed by dihydroneopterin aldolase: KU306_07140.
6-(Hydroxymethyl)-7,8-dihydropterin <=> 6-Hydroxymethyl-7,8-dihydropterin diphosphate. ATP + 6-(Hydroxymethyl)-7,8-dihydropterin <=> AMP + 6-Hydroxymethyl-7,8-dihydropterin diphosphate (R03503, EC 2.7.6.3). Catalysed by 2-amino-4-hydroxy-6-hydroxymethyldihydropteridine diphosphokinase: KU306_13945.
6-(Hydroxymethyl)-7,8-dihydropterin <=> Dihydropteroate. 6-(Hydroxymethyl)-7,8-dihydropterin + 4-Aminobenzoate <=> Dihydropteroate + H2O (R03066, EC 2.5.1.15). Catalysed by dihydropteroate synthase: KU306_15275; dihydrofolate synthase / dihydropteroate synthase: folP (KU306_10120).
6-Hydroxymethyl-7,8-dihydropterin diphosphate <=> Dihydropteroate. 6-Hydroxymethyl-7,8-dihydropterin diphosphate + 4-Aminobenzoate <=> Diphosphate + Dihydropteroate (R03067, EC 2.5.1.15). Catalysed by dihydropteroate synthase: KU306_15275; dihydrofolate synthase / dihydropteroate synthase: folP.
Dihydropteroate <=> Dihydrofolate. ATP + Dihydropteroate + L-Glutamate <=> ADP + Orthophosphate + Dihydrofolate (R02237, EC 6.3.2.12). Catalysed by dihydrofolate synthase / dihydropteroate synthase: folP.
Dihydrofolate <=> Tetrahydrofolate. Tetrahydrofolate + NAD+ <=> Dihydrofolate + NADH + H+ (R00936, EC 1.5.1.3). Catalysed by dihydrofolate reductase: KU306_13885.
Dihydrofolate <=> Tetrahydrofolate. Tetrahydrofolate + NADP+ <=> Dihydrofolate + NADPH + H+ (R00939, EC 1.5.1.3). Catalysed by dihydrofolate reductase: KU306_13885.
5'-Methylthioadenosine <=> S-Methyl-5-thio-D-ribose 1-phosphate. 5'-Methylthioadenosine + Orthophosphate <=> Adenine + S-Methyl-5-thio-D-ribose 1-phosphate (R01402, EC 2.4.2.28). Catalysed by 5'-methylthioadenosine phosphorylase: mtnP (KU306_08010).
Geranylgeranyl diphosphate <=> Prephytoene diphosphate. 2 Geranylgeranyl diphosphate <=> Diphosphate + Prephytoene diphosphate (R02065, EC 2.5.1.32). Catalysed by 15-cis-phytoene synthase: KU306_00335.
Prephytoene diphosphate <=> 15-cis-Phytoene. Prephytoene diphosphate <=> Diphosphate + 15-cis-Phytoene (R04218, EC 2.5.1.32). Catalysed by 15-cis-phytoene synthase: KU306_00335.
(5S,6S)-6-Amino-5-hydroxycyclohexa-1,3-diene-1-carboxylate <=> (1R,6S)-6-Amino-5-oxocyclohex-2-ene-1-carboxylate (R09707, EC 5.3.3.17). Catalysed by trans-2,3-dihydro-3-hydroxyanthranilate isomerase: KU306_05375.
5-Oxopentanoate <=> Glutarate. 5-Oxopentanoate + NAD+ + H2O <=> Glutarate + NADH + H+ (R02401, EC 1.2.1.20). Catalysed by succinate-semialdehyde dehydrogenase / glutarate-semialdehyde dehydrogenase: KU306_03880, KU306_15575.
Glutaryl-CoA <=> Crotonoyl-CoA. Glutaryl-CoA + Electron-transferring flavoprotein <=> Crotonoyl-CoA + Reduced electron-transferring flavoprotein + CO2 (R02488, EC 1.3.8.6). Catalysed by glutaryl-CoA dehydrogenase: KU306_05680.
alpha-D-Glucose 6-phosphate <=> beta-D-Glucose 6-phosphate (R02739, EC 5.3.1.9). Catalysed by glucose-6-phosphate isomerase: KU306_02685.
2-Phosphoglycolate <=> Glycolate. 2-Phosphoglycolate + H2O <=> Glycolate + Orthophosphate (R01334, EC 3.1.3.18). Catalysed by phosphoglycolate phosphatase: KU306_01715, KU306_15005; phosphoglycolate phosphatase: KU306_12760.
Glyoxylate + L-Glutamate <=> 2-Oxoglutarate + Glycine. Glycine + 2-Oxoglutarate <=> Glyoxylate + L-Glutamate (R00372, EC 2.6.1.44). Catalysed by alanine-glyoxylate transaminase / serine-glyoxylate transaminase / serine-pyruvate transaminase: KU306_15220.
Glyoxylate <=> Glycine. L-Alanine + Glyoxylate <=> Pyruvate + Glycine (R00369, EC 2.6.1.44). Catalysed by alanine-glyoxylate transaminase / serine-glyoxylate transaminase / serine-pyruvate transaminase: KU306_15220.
3-Ketoglutaryl-[acp] methyl ester <=> 3-Hydroxyglutaryl-[acp] methyl ester. 3-Ketoglutaryl-[acp] methyl ester + NADPH + H+ <=> 3-Hydroxyglutaryl-[acp] methyl ester + NADP+ (R10116, EC 1.1.1.100). Catalysed by 3-oxoacyl-[acyl-carrier protein] reductase: fabG, KU306_06175, KU306_16130.
3-Ketopimeloyl-[acp] methyl ester <=> 3-Hydroxypimeloyl-[acp] methyl ester. 3-Ketopimeloyl-[acp] methyl ester + NADPH + H+ <=> 3-Hydroxypimeloyl-[acp] methyl ester + NADP+ (R10120, EC 1.1.1.100). Catalysed by 3-oxoacyl-[acyl-carrier protein] reductase: fabG, KU306_06175, KU306_16130.
Adenylyl-[sulfur-carrier protein] <=> Thiocarboxy-[sulfur-carrier protein]. [Enzyme]-S-sulfanylcysteine + Adenylyl-[sulfur-carrier protein] + Reduced acceptor <=> AMP + Thiocarboxy-[sulfur-carrier protein] + [Enzyme]-cysteine + Acceptor (R07461, EC 2.8.1.4). Catalysed by tRNA uracil 4-sulfurtransferase: KU306_13340.
UDP-glucose <=> UDP-glucuronate. UDP-glucose + H2O + 2 NAD+ <=> UDP-glucuronate + 2 NADH + 2 H+ (R00286, EC 1.1.1.22). Catalysed by UDPglucose 6-dehydrogenase: KU306_12735.
Xylitol <=> D-Xylulose. Xylitol + NAD+ <=> D-Xylulose + NADH + H+ (R01896, EC 1.1.1.14). Catalysed by L-iditol 2-dehydrogenase: KU306_17975.
Phenylacetic acid <=> Phenylacetyl-CoA. ATP + Phenylacetic acid + CoA <=> AMP + Diphosphate + Phenylacetyl-CoA (R02539, EC 6.2.1.30). Catalysed by phenylacetate-CoA ligase: KU306_18710, KU306_18755.
Phenylacetyl-CoA <=> 2-(1,2-Epoxy-1,2-dihydrophenyl)acetyl-CoA. Phenylacetyl-CoA + Oxygen + NADPH + H+ <=> 2-(1,2-Epoxy-1,2-dihydrophenyl)acetyl-CoA + H2O + NADP+ (R09838, EC 1.14.13.149). Catalysed by ring-1,2-phenylacetyl-CoA epoxidase subunit PaaA: paaA (KU306_18675); ring-1,2-phenylacetyl-CoA epoxidase subunit PaaB: KU306_18680; ring-1,2-phenylacetyl-CoA epoxidase subunit PaaC: paaC (KU306_18685).
(3S)-3-Hydroxyadipyl-CoA <=> 3-Oxoadipyl-CoA. (3S)-3-Hydroxyadipyl-CoA + NAD+ <=> 3-Oxoadipyl-CoA + NADH + H+ (R06941, EC 1.1.1.157). Catalysed by 3-hydroxybutyryl-CoA dehydrogenase: KU306_12275, KU306_18775.
3-Oxoadipyl-CoA <=> Succinyl-CoA. Succinyl-CoA + Acetyl-CoA <=> CoA + 3-Oxoadipyl-CoA (R00829, EC 2.3.1.16). Catalysed by acetyl-CoA acyltransferase: KU306_18770, KU306_02990.
3-Hydroxy-L-kynurenine <=> 3-Hydroxyanthranilate. 3-Hydroxy-L-kynurenine + H2O <=> 3-Hydroxyanthranilate + L-Alanine (R02668, EC 3.7.1.3). Catalysed by kynureninase: kynU (KU306_00695).
L-Leucine <=> 4-Methyl-2-oxopentanoate. L-Leucine + 2-Oxoglutarate <=> 4-Methyl-2-oxopentanoate + L-Glutamate (R01090, EC 2.6.1.42). Catalysed by branched-chain amino acid aminotransferase: KU306_06340, KU306_08090.
Oxaloacetate <=> L-Aspartate. L-Aspartate + 2-Oxoglutarate <=> Oxaloacetate + L-Glutamate (R00355, EC 2.6.1.1). Catalysed by aspartate aminotransferase: KU306_09470, KU306_13070, KU306_16230.
cis-2,3-Dihydro-2,3-dihydroxybiphenyl <=> Biphenyl-2,3-diol. cis-2,3-Dihydro-2,3-dihydroxybiphenyl + NAD+ <=> Biphenyl-2,3-diol + NADH + H+ (R05239, EC 1.3.1.56). Catalysed by cis-2,3-dihydrobiphenyl-2,3-diol dehydrogenase: hcaB (KU306_03855).
cis-2,3-Dihydro-2,3-dihydroxy-4'-chlorobiphenyl <=> 2,3-Dihydroxy-4'-chlorobiphenyl. cis-2,3-Dihydro-2,3-dihydroxy-4'-chlorobiphenyl + NAD+ <=> 2,3-Dihydroxy-4'-chlorobiphenyl + NADH + H+ (R05241, EC 1.3.1.56). Catalysed by cis-2,3-dihydrobiphenyl-2,3-diol dehydrogenase: hcaB.
5-Formyl-5,6,7,8-tetrahydromethanopterin <=> 5,10-Methenyltetrahydromethanopterin. 5,10-Methenyltetrahydromethanopterin + H2O <=> 5-Formyl-5,6,7,8-tetrahydromethanopterin + H+ (R03464, EC 3.5.4.27). Catalysed by methenyltetrahydromethanopterin cyclohydrolase: mch (KU306_00075).
5,10-Methylenetetrahydromethanopterin <=> 5-Methyl-5,6,7,8-tetrahydromethanopterin. 5,10-Methylenetetrahydromethanopterin + Reduced coenzyme F420 <=> 5-Methyl-5,6,7,8-tetrahydromethanopterin + Coenzyme F420 (R04464, EC 1.5.98.2). Catalysed by 5,10-methylenetetrahydromethanopterin reductase: KU306_02840.
N-Acetyl-L-citrulline <=> L-Citrulline. N-Acetyl-L-citrulline + H2O <=> Acetate + L-Citrulline (R09107, EC 3.5.1.16). Catalysed by acetylornithine deacetylase: KU306_03430, KU306_06680.
Indoleglycerol phosphate <=> Indole. Indoleglycerol phosphate <=> Indole + D-Glyceraldehyde 3-phosphate (R02340, EC 4.2.1.20). Catalysed by tryptophan synthase alpha chain: trpA; tryptophan synthase beta chain: trpB.
7,8-Dihydroneopterin 3'-triphosphate <=> 6-Carboxy-5,6,7,8-tetrahydropterin. 7,8-Dihydroneopterin 3'-triphosphate + H2O <=> 6-Carboxy-5,6,7,8-tetrahydropterin + Acetaldehyde + Triphosphate (R09959, EC 4.1.2.50). Catalysed by 6-pyruvoyltetrahydropterin/6-carboxytetrahydropterin synthase: KU306_11135, KU306_13745.
6-Carboxy-5,6,7,8-tetrahydropterin <=> 7-Carboxy-7-carbaguanine. 6-Carboxy-5,6,7,8-tetrahydropterin <=> 7-Carboxy-7-carbaguanine + Ammonia (R10002, EC 4.3.99.3). Catalysed by 7-carboxy-7-deazaguanine synthase: KU306_13740.
7-Carboxy-7-carbaguanine <=> 7-Cyano-7-carbaguanine. 2 ATP + Ammonia + 7-Carboxy-7-carbaguanine <=> 2 AMP + 2 Diphosphate + 7-Cyano-7-carbaguanine (R09978, EC 6.3.4.20). Catalysed by 7-cyano-7-deazaguanine synthase: queC (KU306_13735).
Acetate <=> Acetyl-CoA. ATP + Acetate + CoA <=> AMP + Diphosphate + Acetyl-CoA (R00235, EC 6.2.1.1). Catalysed by acetyl-CoA synthetase: KU306_07685, acs (KU306_09095), KU306_10855, KU306_12985, acs (KU306_17780), acs (KU306_17790).
IMP <=> Inosine. IMP + H2O <=> Inosine + Orthophosphate (R01126, EC 3.1.3.5). Catalysed by 5'/3'-nucleotidase: surE (KU306_11340), surE (KU306_18050).
AMP <=> Adenosine. AMP + H2O <=> Adenosine + Orthophosphate (R00183, EC 3.1.3.5). Catalysed by 5'/3'-nucleotidase: surE.
2-trans,6-trans-Farnesal <=> Farnesoic acid. 2-trans,6-trans-Farnesal + NAD+ + H2O <=> Farnesoic acid + NADH + H+ (R08146, EC 1.2.1.3). Catalysed by aldehyde dehydrogenase (NAD+): KU306_10640.
2,5-Dihydroxypyridine <=> N-Formylmaleamic acid. 2,5-Dihydroxypyridine + Oxygen <=> N-Formylmaleamic acid (R09125, EC 1.13.11.9). Catalysed by 2,5-dihydroxypyridine 5,6-dioxygenase: KU306_03805.
L-Threonine <=> 2-Oxobutanoate. L-Threonine <=> 2-Oxobutanoate + Ammonia (R00996, EC 4.3.1.19). Catalysed by threonine dehydratase: ilvA (KU306_06905).
L-Cystathionine <=> L-Cysteine. L-Cystathionine + H2O <=> L-Cysteine + Ammonia + 2-Oxobutanoate (R01001, EC 4.4.1.1). Catalysed by cystathionine gamma-lyase: KU306_04260.
7,8-Dihydroneopterin 3'-triphosphate <=> 6-Pyruvoyltetrahydropterin. 7,8-Dihydroneopterin 3'-triphosphate <=> 6-Pyruvoyltetrahydropterin + Triphosphate (R04286, EC 4.2.3.12). Catalysed by 6-pyruvoyltetrahydropterin/6-carboxytetrahydropterin synthase: KU306_11135, KU306_13745.
L-Tyrosine <=> Tyramine. L-Tyrosine <=> Tyramine + CO2 (R00736, EC 4.1.1.25). Catalysed by tyrosine decarboxylase / aspartate 1-decarboxylase: mfnA (KU306_08615).
Ammonia <=> L-Glutamine. ATP + L-Glutamate + Ammonia <=> ADP + Orthophosphate + L-Glutamine (R00253, EC 6.3.1.2). Catalysed by glutamine synthetase: glnA (KU306_05860).
Very-long-chain acyl-CoA <=> Very-long-chain alpha-carboxyacyl-CoA. ATP + Very-long-chain acyl-CoA + HCO3- <=> ADP + Orthophosphate + Very-long-chain alpha-carboxyacyl-CoA (R13256, EC 6.4.1.-). Catalysed by acetyl-CoA/propionyl-CoA/long-chain acyl-CoA carboxylase, biotin carboxylase, biotin carboxyl carrier protein: KU306_00590.
(2R)-3-Sulfolactate <=> 3-Sulfopyruvate. (2R)-3-Sulfolactate + NAD+ <=> 3-Sulfopyruvate + NADH + H+ (R07136, EC 1.1.1.37). Catalysed by malate dehydrogenase: KU306_04620.
N-Acetylornithine <=> L-Ornithine. N-Acetylornithine + H2O <=> Acetate + L-Ornithine (R00669, EC 3.5.1.16). Catalysed by acetylornithine deacetylase: KU306_03430, KU306_06680.
L-Arginine <=> L-Ornithine + Urea. L-Arginine + H2O <=> L-Ornithine + Urea (R00551, EC 3.5.3.1). Catalysed by arginase: rocF (KU306_12940).
D-Glyceraldehyde <=> D-Glycerate. D-Glyceraldehyde + H2O + Oxidized ferredoxin <=> D-Glycerate + H+ + Reduced ferredoxin (R08571, EC 1.2.7.5). Catalysed by aldehyde:ferredoxin oxidoreductase: KU306_02130, KU306_02975.
L-Aspartate 4-semialdehyde <=> L-2,4-Diaminobutanoate. L-Glutamate + L-Aspartate 4-semialdehyde <=> 2-Oxoglutarate + L-2,4-Diaminobutanoate (R06977, EC 2.6.1.76). Catalysed by diaminobutyrate-2-oxoglutarate transaminase: KU306_16090.
L-Aspartate <=> beta-Alanine. L-Aspartate <=> beta-Alanine + CO2 (R00489, EC 4.1.1.11). Catalysed by tyrosine decarboxylase / aspartate 1-decarboxylase: mfnA.
L-Serine <=> Pyruvate. L-Serine <=> Pyruvate + Ammonia (R00220, EC 4.3.1.19). Catalysed by threonine dehydratase: ilvA.
3-Aminopropanal <=> beta-Alanine. 3-Aminopropanal + NAD+ + H2O <=> beta-Alanine + NADH + H+ (R00904, EC 1.2.1.3). Catalysed by aldehyde dehydrogenase (NAD+): KU306_10640.
D-Glucose 1-phosphate <=> dTDP-glucose. dTTP + D-Glucose 1-phosphate <=> Diphosphate + dTDP-glucose (R02328, EC 2.7.7.24). Catalysed by glucose-1-phosphate thymidylyltransferase: KU306_10050, KU306_12715, KU306_12790, KU306_17545, KU306_17580; UDP-N-acetylglucosamine diphosphorylase / glucose-1-phosphate thymidylyltransferase / UDP-N-acetylgalactosamine diphosphorylase / glucosamine-1-phosphate N-acetyltransferase / galactosamine-1-phosphate N-acetyltransferase: KU306_15965, KU306_17485.
L-Glutamate + L-Cysteine <=> gamma-L-Glutamyl-L-cysteine. ATP + L-Glutamate + L-Cysteine <=> ADP + Orthophosphate + gamma-L-Glutamyl-L-cysteine (R00894, EC 6.3.2.2). Catalysed by glutamate---cysteine ligase / carboxylate-amine ligase: KU306_13445.
1D-myo-Inositol 3-phosphate <=> myo-Inositol. 1D-myo-Inositol 3-phosphate + H2O <=> myo-Inositol + Orthophosphate (R01187, EC 3.1.3.25). Catalysed by myo-inositol-1(or 4)-monophosphatase: KU306_14285.
N4-Acetylaminobutanal <=> 4-Acetamidobutanoate. N4-Acetylaminobutanal + NAD+ + H2O <=> 4-Acetamidobutanoate + NADH + H+ (R05050, EC 1.2.1.3). Catalysed by aldehyde dehydrogenase (NAD+): KU306_10640.
Putrescine <=> gamma-L-Glutamylputrescine. ATP + L-Glutamate + Putrescine <=> ADP + Orthophosphate + gamma-L-Glutamylputrescine (R07414, EC 6.3.1.11). Catalysed by gamma-glutamylputrescine synthase: KU306_18515.
(S)-Malate <=> Pyruvate + CO2. (S)-Malate + NADP+ <=> Pyruvate + CO2 + NADPH + H+ (R00216, EC 1.1.1.40). Catalysed by malate dehydrogenase (oxaloacetate-decarboxylating)(NADP+): KU306_00895, KU306_18645.
3'-Phosphoadenylyl sulfate <=> Sulfite. Thioredoxin + 3'-Phosphoadenylyl sulfate <=> Thioredoxin disulfide + Sulfite + Adenosine 3',5'-bisphosphate (R02021, EC 1.8.4.8). Catalysed by phosphoadenosine phosphosulfate reductase: KU306_10070, KU306_10075.
2,5-Dioxopentanoate <=> 2-Oxoglutarate. 2,5-Dioxopentanoate + NADP+ + H2O <=> 2-Oxoglutarate + NADPH + H+ (R00264, EC 1.2.1.3). Catalysed by aldehyde dehydrogenase (NAD+): KU306_10640.
L-Proline <=> (S)-1-Pyrroline-5-carboxylate. L-Proline + Quinone <=> (S)-1-Pyrroline-5-carboxylate + Hydroquinone (R01253, EC 1.5.5.2). Catalysed by proline dehydrogenase: KU306_06350, KU306_10650.
GMP <=> Guanosine. GMP + H2O <=> Guanosine + Orthophosphate (R01227, EC 3.1.3.5). Catalysed by 5'/3'-nucleotidase: surE.
alpha-D-Glucose 6-phosphate <=> D-Glucose 1-phosphate. D-Glucose 1-phosphate <=> alpha-D-Glucose 6-phosphate (R00959, EC 5.4.2.2). Catalysed by phosphomannomutase / phosphoglucomutase: glmM.
Phosphatidylserine <=> Phosphatidylethanolamine. Phosphatidylserine <=> Phosphatidylethanolamine + CO2 (R02055, EC 4.1.1.65). Catalysed by phosphatidylserine decarboxylase: KU306_05390.
Dihydrolipoylprotein <=> Enzyme N6-(dihydrolipoyl)lysine. Dihydrolipoylprotein + Lipoyl-carrier protein E2 <=> Glycine cleavage system H + Enzyme N6-(dihydrolipoyl)lysine (R12432, EC 2.3.1.204). Catalysed by lipoyl-[GcvH]:protein N-lipoyltransferase: KU306_03590.
L-Arogenate <=> L-Phenylalanine. L-Arogenate <=> L-Phenylalanine + H2O + CO2 (R00691, EC 4.2.1.51). Catalysed by prephenate dehydratase: pheA.
N,N'-Diacetyllegionaminate <=> CMP-N,N'-diacetyllegionaminate. CTP + N,N'-Diacetyllegionaminate <=> CMP-N,N'-diacetyllegionaminate + Diphosphate (R10182, EC 2.7.7.82). Catalysed by CMP-N,N'-diacetyllegionaminic acid synthase: KU306_12650.
Nitrite <=> Ammonia. Ammonia + 2 H2O + 6 Oxidized ferredoxin <=> Nitrite + 6 Reduced ferredoxin + 6 H+ (R00790, EC 1.7.7.1). Catalysed by ferredoxin-nitrite reductase: KU306_03450.
Nitrate <=> Nitrite. Nitrate + Hydroquinone <=> Nitrite + Quinone + H2O (R09497, EC 1.7.5.1). Catalysed by nitrate reductase / nitrite oxidoreductase, alpha subunit: KU306_18420; nitrate reductase / nitrite oxidoreductase, beta subunit: KU306_18415.
Starch <=> D-Glucose 1-phosphate. Starch + Orthophosphate <=> Amylose + D-Glucose 1-phosphate (R02111, EC 2.4.1.1). Catalysed by 4-alpha-glucanotransferase: malQ (KU306_13515).
D-Glucose 1-phosphate <=> D-Glucose 6-phosphate (R08639, EC 5.4.2.2). Catalysed by phosphomannomutase / phosphoglucomutase: glmM.
Hexadecanoic acid <=> Palmitoyl-CoA. ATP + Hexadecanoic acid + CoA <=> AMP + Palmitoyl-CoA + Diphosphate (R01280, EC 6.2.1.3). Catalysed by long-chain-fatty-acid---CoA ligase: KU306_02960.
Ubiquinone + NADH + H+ => Ubiquinol + NAD+. Ubiquinone + NADH + H+ + 4 H+ <=> Ubiquinol + NAD+ + 4 H+ (R11945, EC 7.1.1.2). Catalysed by NADH-quinone oxidoreductase subunit A: KU306_09495; NADH-quinone oxidoreductase subunit B: KU306_09500; NADH-quinone oxidoreductase subunit H: KU306_09510; NADH-quinone oxidoreductase subunit I: KU306_09515; NADH-quinone oxidoreductase subunit J: KU306_09520, KU306_09525; NADH-quinone oxidoreductase subunit K: nuoK (KU306_09530); NADH-quinone oxidoreductase subunit L: nuoL (KU306_09535); NADH-quinone oxidoreductase subunit M: KU306_09540; NADH-quinone oxidoreductase subunit N: KU306_09545; NADH-quinone oxidoreductase subunit C/D: KU306_09435, KU306_09505.
D-Ribose 5-phosphate <=> 5-Phospho-alpha-D-ribose 1-diphosphate. ATP + D-Ribose 5-phosphate <=> AMP + 5-Phospho-alpha-D-ribose 1-diphosphate (R01049, EC 2.7.6.1). Catalysed by ribose-phosphate pyrophosphokinase: KU306_05825.
D-Ribose 5-phosphate + D-Glyceraldehyde 3-phosphate + L-Glutamine <=> Pyridoxal phosphate. D-Ribose 5-phosphate + D-Glyceraldehyde 3-phosphate + L-Glutamine <=> Pyridoxal phosphate + L-Glutamate + 3 H2O + Orthophosphate (R10089, EC 4.3.3.6). Catalysed by pyridoxal 5'-phosphate synthase pdxS subunit: pdxS (KU306_01565); pyridoxal 5'-phosphate synthase pdxT subunit: pdxT (KU306_06760).
2-Oxoadipate <=> Glutaryl-CoA. 2-Oxoadipate + CoA + NAD+ <=> Glutaryl-CoA + CO2 + NADH + H+ (R01933, EC 1.2.1.-). Catalysed by dihydrolipoyl dehydrogenase: lpdA.
Cadaverine <=> N-Hydroxycadaverine. Cadaverine + FADH2 + Oxygen <=> N-Hydroxycadaverine + FAD + H2O (R13598, EC 1.14.13.-). Catalysed by putrescine/cadaverine/1,3-diaminopropane N-hydroxylase: KU306_18540.
3-Oxostearoyl-[acp] <=> (3R)-3-Hydroxyoctadecanoyl-[acyl-carrier protein]. 3-Oxostearoyl-[acp] + NADPH + H+ <=> (3R)-3-Hydroxyoctadecanoyl-[acyl-carrier protein] + NADP+ (R07763, EC 1.1.1.100). Catalysed by 3-oxoacyl-[acyl-carrier protein] reductase: fabG, KU306_06175, KU306_16130.
Octanoic acid <=> [Lipoyl-carrier protein E2]-N6-octanoyl-L-lysine. ATP + Octanoic acid + Lipoyl-carrier protein E2 <=> [Lipoyl-carrier protein E2]-N6-octanoyl-L-lysine + AMP + Diphosphate (R12429, EC 6.3.1.20). Catalysed by lipoate---protein ligase: KU306_07460.
Acetoacetyl-CoA <=> (S)-3-Hydroxybutanoyl-CoA. (S)-3-Hydroxybutanoyl-CoA + NADP+ <=> Acetoacetyl-CoA + NADPH + H+ (R01976, EC 1.1.1.157). Catalysed by 3-hydroxybutyryl-CoA dehydrogenase: KU306_12275, KU306_18775.
(R)-3-Hydroxybutanoyl-CoA <=> Poly-beta-hydroxybutyrate. n (R)-3-Hydroxybutanoyl-CoA <=> Poly-beta-hydroxybutyrate + n CoA (R04254, EC 2.3.1.304). Catalysed by poly[(R)-3-hydroxyalkanoate] polymerase subunit PhaC: phaC (KU306_16100); poly[(R)-3-hydroxyalkanoate] polymerase subunit PhaE: KU306_16105.
3-Oxopropanoate <=> beta-Alanine. beta-Alanine + 2-Oxoglutarate <=> 3-Oxopropanoate + L-Glutamate (R00908, EC 2.6.1.19). Catalysed by 4-aminobutyrate aminotransferase: KU306_14200.
Propanoyl-CoA <=> 2-Methylacetoacetyl-CoA. Propanoyl-CoA + Acetyl-CoA <=> CoA + 2-Methylacetoacetyl-CoA (R00927, EC 2.3.1.16). Catalysed by acetyl-CoA acyltransferase: KU306_18770, KU306_02990.
L-Glutamate <=> L-Glutamine. L-Glutamine + H2O <=> L-Glutamate + Ammonia (R00256, EC 3.5.1.2, 6.3.5.5). Catalysed by carbamoyl-phosphate synthase large subunit: carB; carbamoyl-phosphate synthase small subunit: carA; phosphoribosylformylglycinamidine synthase subunit PurQ / glutaminase: purQ.
2-Oxoglutarate <=> L-Glutamate. L-Glutamate + NAD+ + H2O <=> 2-Oxoglutarate + Ammonia + NADH + H+ (R00243, EC 1.4.1.3). Catalysed by glutamate dehydrogenase (NAD(P)+): KU306_07605, KU306_12315, KU306_12325.
(4R)-4-Hydroxy-2-oxoglutarate <=> L-erythro-4-Hydroxyglutamate. L-erythro-4-Hydroxyglutamate + 2-Oxoglutarate <=> (4R)-4-Hydroxy-2-oxoglutarate + L-Glutamate (R05052, EC 2.6.1.1). Catalysed by aspartate aminotransferase: KU306_09470, KU306_13070, KU306_16230.
L-Serine + Glyoxylate <=> Glycine + Hydroxypyruvate. L-Serine + Pyruvate <=> Hydroxypyruvate + L-Alanine (R00585, EC 2.6.1.51). Catalysed by alanine-glyoxylate transaminase / serine-glyoxylate transaminase / serine-pyruvate transaminase: KU306_15220.
Glycine <=> L-Threonine. L-Threonine <=> Glycine + Acetaldehyde (R00751, EC 4.1.2.48). Catalysed by threonine aldolase: KU306_05875.
L-Aspartate <=> D-Aspartate (R00491, EC 5.1.1.13). Catalysed by aspartate racemase: KU306_06120.
Acetate <=> Acetyl-CoA. ATP + Acetate + CoA <=> ADP + Acetyl-CoA + Orthophosphate (R00229, EC 6.2.1.13). Catalysed by acetate---CoA ligase (ADP-forming): KU306_09600.
Acetate <=> Acetyl adenylate. ATP + Acetate <=> Diphosphate + Acetyl adenylate (R00316, EC 6.2.1.1). Catalysed by acetyl-CoA synthetase: KU306_07685, acs, KU306_10855, KU306_12985.
Acetyl adenylate <=> Acetyl-CoA. Acetyl adenylate + CoA <=> AMP + Acetyl-CoA (R00236, EC 6.2.1.1). Catalysed by acetyl-CoA synthetase: KU306_07685, acs, KU306_10855, KU306_12985.
Acetaldehyde <=> Acetate. Acetaldehyde + NAD+ + H2O <=> Acetate + NADH + H+ (R00710, EC 1.2.1.3). Catalysed by aldehyde dehydrogenase (NAD+): KU306_10640.
alpha-D-Ribose 1,2-cyclic phosphate 5-phosphate <=> D-Ribose 1,5-bisphosphate. alpha-D-Ribose 1,2-cyclic phosphate 5-phosphate + H2O <=> D-Ribose 1,5-bisphosphate (R10205, EC 3.1.4.55). Catalysed by phosphoribosyl 1,2-cyclic phosphate phosphodiesterase: KU306_03000.
Acetyl phosphate <=> Acetate. Acetyl phosphate + H2O <=> Acetate + Orthophosphate (R00317, EC 3.6.1.7). Catalysed by acylphosphatase: KU306_11835.
Pyruvate <=> L-Cysteine. L-Cysteine + H2O <=> Hydrogen sulfide + Pyruvate + Ammonia (R00782, EC 4.4.1.1). Catalysed by cystathionine gamma-lyase: KU306_04260.
L-Cystine <=> Thiocysteine. L-Cystine + H2O <=> Pyruvate + Ammonia + Thiocysteine (R02408, EC 4.4.1.1). Catalysed by cystathionine gamma-lyase: KU306_04260.
L-Cysteate <=> 3-Sulfopyruvate. L-Cysteate + 2-Oxoglutarate <=> 3-Sulfopyruvate + L-Glutamate (R02433, EC 2.6.1.1). Catalysed by aspartate aminotransferase: KU306_09470, KU306_13070, KU306_16230.
Pyruvate <=> Mercaptopyruvate. Mercaptopyruvate + Thioredoxin <=> Hydrogen sulfide + Pyruvate + Thioredoxin disulfide (R03105, EC 2.8.1.2). Catalysed by thiosulfate/3-mercaptopyruvate sulfurtransferase: KU306_04765, KU306_04770.
3-Sulfinylpyruvate <=> 3-Sulfino-L-alanine. 3-Sulfino-L-alanine + 2-Oxoglutarate <=> 3-Sulfinylpyruvate + L-Glutamate (R02619, EC 2.6.1.1). Catalysed by aspartate aminotransferase: KU306_09470, KU306_13070, KU306_16230.
Mercaptopyruvate <=> L-Cysteine. L-Cysteine + 2-Oxoglutarate <=> Mercaptopyruvate + Glutamate (R00896, EC 2.6.1.1). Catalysed by aspartate aminotransferase: KU306_09470, KU306_13070, KU306_16230.
Phosphoenolpyruvate <=> Pyruvate. Nucleoside triphosphate + Pyruvate <=> NDP + Phosphoenolpyruvate (R02320, EC 2.7.1.40). Catalysed by pyruvate kinase: pyk.
Phosphoenolpyruvate <=> Enolpyruvoyl-2-diphospho-5'-guanosine. Phosphoenolpyruvate + GTP <=> Enolpyruvoyl-2-diphospho-5'-guanosine + Diphosphate (R12646, EC 2.7.7.105). Catalysed by 2-phospho-L-lactate/phosphoenolpyruvate guanylyltransferase: cofC.
Enolpyruvoyl-2-diphospho-5'-guanosine <=> Dehydro coenzyme F420-0. Enolpyruvoyl-2-diphospho-5'-guanosine + 7,8-Didemethyl-8-hydroxy-5-deazariboflavin <=> GMP + Dehydro coenzyme F420-0 (R12648, EC 2.7.8.28). Catalysed by LPPG:FO 2-phospho-L-lactate transferase: cofD.
Oxaloacetate <=> L-Aspartate. L-Aspartate + H2O + Oxygen <=> Oxaloacetate + Ammonia + Hydrogen peroxide (R00357, EC 1.4.3.16). Catalysed by L-aspartate oxidase: KU306_00040.
L-Threonine O-3-phosphate <=> D-1-Aminopropan-2-ol O-phosphate. L-Threonine O-3-phosphate <=> D-1-Aminopropan-2-ol O-phosphate + CO2 (R06530, EC 4.1.1.81). Catalysed by threonine-phosphate decarboxylase: KU306_07555.
2-Oxoglutarate <=> Succinyl-CoA. 2-Oxoglutarate + CoA + NAD+ <=> Succinyl-CoA + CO2 + NADH + H+ (R08549, EC 1.2.1.105). Catalysed by dihydrolipoyl dehydrogenase: lpdA.
D-Glutamate <=> D-Glutamine. D-Glutamine + H2O <=> D-Glutamate + Ammonia (R01579, EC 3.5.1.2). Catalysed by phosphoribosylformylglycinamidine synthase subunit PurQ / glutaminase: purQ.
trans,trans-Farnesyl diphosphate <=> Squalene. 2 trans,trans-Farnesyl diphosphate + NADPH + H+ <=> Squalene + 2 Diphosphate + NADP+ (R06223, EC 2.5.1.21). Catalysed by farnesyl-diphosphate farnesyltransferase: KU306_10410.
5'-Methylthioadenosine <=> 5'-S-Methyl-5'-thioinosine. 5'-Methylthioadenosine + H2O <=> 5'-S-Methyl-5'-thioinosine + Ammonia (R09660, EC 3.5.4.31). Catalysed by 5-methylthioadenosine/S-adenosylhomocysteine deaminase: KU306_05455, KU306_13840.
2-Hydroxy-6-oxoocta-2,4,7-trienoate <=> 3-Vinylcatechol. 3-Vinylcatechol + Oxygen <=> 2-Hydroxy-6-oxoocta-2,4,7-trienoate (R05404, EC 1.13.11.2). Catalysed by catechol 2,3-dioxygenase: KU306_06710.
(S)-Methylmalonate semialdehyde <=> Methylmalonate. (S)-Methylmalonate semialdehyde + NAD+ + H2O <=> Methylmalonate + NADH + H+ (R03869, EC 1.2.1.3). Catalysed by aldehyde dehydrogenase (NAD+): KU306_10640.
L-Phenylalanine <=> 2-Phenylacetamide. L-Phenylalanine + Oxygen <=> 2-Phenylacetamide + CO2 (R00698, EC 1.11.1.21). Catalysed by catalase-peroxidase: katG (KU306_03780).
Mandelonitrile <=> Prunasin. Prunasin + H2O <=> Mandelonitrile + D-Glucose (R02558, EC 3.2.1.21). Catalysed by beta-glucosidase: KU306_03785.
Prunasin <=> Amygdalin. Prunasin + D-Glucose <=> Amygdalin + H2O (R02985, EC 3.2.1.21). Catalysed by beta-glucosidase: KU306_03785.
Quercetin <=> Isoquercitrin. Isoquercitrin + H2O <=> Quercetin + beta-D-Glucose (R13065, EC 3.2.1.21). Catalysed by beta-glucosidase: KU306_03785.
4-Coumaryl alcohol <=> p-Hydroxyphenyl lignin (R04007, EC 1.11.1.21). Catalysed by catalase-peroxidase: katG.
Coniferyl alcohol <=> Guaiacyl lignin (R02596, EC 1.11.1.21). Catalysed by catalase-peroxidase: katG.
Sinapyl alcohol <=> Syringyl lignin (R03919, EC 1.11.1.21). Catalysed by catalase-peroxidase: katG.
Itaconate <=> Itaconyl-CoA. ATP + Itaconate + CoA <=> ADP + Orthophosphate + Itaconyl-CoA (R02404, EC 6.2.1.5). Catalysed by succinyl-CoA synthetase alpha subunit: sucD; succinyl-CoA synthetase beta subunit: sucC.
Glycerone phosphate <=> Methylglyoxal. Glycerone phosphate <=> Methylglyoxal + Orthophosphate (R01016, EC 4.2.3.3). Catalysed by methylglyoxal synthase: KU306_08995.
6-Deoxy-5-ketofructose 1-phosphate <=> 2-Amino-3,7-dideoxy-D-threo-hept-6-ulosonic acid. L-Aspartate 4-semialdehyde + 6-Deoxy-5-ketofructose 1-phosphate <=> 2-Amino-3,7-dideoxy-D-threo-hept-6-ulosonic acid + Hydroxypyruvaldehyde phosphate (R08568, EC 2.2.1.10). Catalysed by fructose-bisphosphate aldolase / 2-amino-3,7-dideoxy-D-threo-hept-6-ulosonate synthase: KU306_08485.
2-Amino-3,7-dideoxy-D-threo-hept-6-ulosonic acid <=> 3-Dehydroquinate. 2-Amino-3,7-dideoxy-D-threo-hept-6-ulosonic acid + H2O + NAD+ <=> 3-Dehydroquinate + Ammonia + NADH + H+ (R08569, EC 1.4.1.24). Catalysed by 3-dehydroquinate synthase II: KU306_08500.
GDP <=> GTP. GTP + Pyruvate <=> GDP + Phosphoenolpyruvate (R00430, EC 2.7.1.40). Catalysed by pyruvate kinase: pyk.
GTP <=> 3',5'-Cyclic GMP. GTP <=> 3',5'-Cyclic GMP + Diphosphate (R00434, EC 4.6.1.1). Catalysed by adenylate cyclase, class 2: cyaB (KU306_13325).
Xanthosine 5'-phosphate <=> Xanthosine. Xanthosine 5'-phosphate + H2O <=> Xanthosine + Orthophosphate (R02719, EC 3.1.3.5). Catalysed by 5'/3'-nucleotidase: surE.
dGTP <=> dGMP. dGTP + H2O <=> dGMP + Diphosphate (R01855, EC 3.6.1.-). Catalysed by XTP/dITP diphosphohydrolase: KU306_03060.
Deoxyguanosine <=> dGMP. dGMP + H2O <=> Deoxyguanosine + Orthophosphate (R01968, EC 3.1.3.5). Catalysed by 5'/3'-nucleotidase: surE.
GTP <=> 2-Amino-5-formylamino-6-(5-phospho-D-ribosylamino)pyrimidin-4(3H)-one. GTP + 3 H2O <=> 2-Amino-5-formylamino-6-(5-phospho-D-ribosylamino)pyrimidin-4(3H)-one + 2 Orthophosphate (R07306, EC 3.5.4.29). Catalysed by GTP cyclohydrolase IIa: KU306_11145.
GTP <=> 7,8-Dihydroneopterin 2',3'-cyclic phosphate. GTP + H2O <=> 7,8-Dihydroneopterin 2',3'-cyclic phosphate + Formate + Diphosphate (R10348, EC 3.5.4.39). Catalysed by GTP cyclohydrolase IV: mptA (KU306_01495).
Dihydrofolate <=> Folate. Dihydrofolate + NAD+ <=> Folate + NADH + H+ (R02235, EC 1.5.1.3). Catalysed by dihydrofolate reductase: KU306_13885.
Folate <=> Tetrahydrofolate. Tetrahydrofolate + 2 NAD+ <=> Folate + 2 NADH + 2 H+ (R00937, EC 1.5.1.3). Catalysed by dihydrofolate reductase: KU306_13885.
Tetrahydrofolate <=> 10-Formyltetrahydrofolate. 10-Formyltetrahydrofolate + H2O <=> Formate + Tetrahydrofolate (R00944, EC 3.5.1.10). Catalysed by formyltetrahydrofolate deformylase: KU306_02100.
Folinic acid <=> 5,10-Methenyltetrahydrofolate. ATP + Folinic acid + H+ <=> ADP + Orthophosphate + 5,10-Methenyltetrahydrofolate (R02301, EC 6.3.3.2). Catalysed by 5-formyltetrahydrofolate cyclo-ligase: KU306_02895.
Tetrahydrofolate <=> 5,10-Methenyltetrahydrofolate. 5'-Phosphoribosylglycinamide + 5,10-Methenyltetrahydrofolate + H2O <=> 5'-Phosphoribosyl-N-formylglycinamide + Tetrahydrofolate (R04326, EC 2.1.2.2). Catalysed by phosphoribosylglycinamide/phosphoribosylaminoimidazolecarboxamide formyltransferase: purH.
Folate <=> Tetrahydrofolate. Tetrahydrofolate + 2 NADP+ <=> Folate + 2 NADPH + 2 H+ (R00940, EC 1.5.1.3). Catalysed by dihydrofolate reductase: KU306_13885.
Dihydrofolate <=> Folate. Dihydrofolate + NADP+ <=> Folate + NADPH + H+ (R02236, EC 1.5.1.3). Catalysed by dihydrofolate reductase: KU306_13885.
L-Methionine <=> Methanethiol. O-Acetyl-L-homoserine + Methanethiol <=> L-Methionine + Acetate (R00651, EC 2.5.1.49). Catalysed by O-acetylhomoserine (thiol)-lyase: KU306_04555, KU306_04565.
Thiosulfate <=> Sulfite. Thiosulfate + Cyanide ion <=> Sulfite + Thiocyanate (R01931, EC 2.8.1.1). Catalysed by thiosulfate/3-mercaptopyruvate sulfurtransferase: KU306_04765, KU306_04770; thiosulfate sulfurtransferase: KU306_07370.
Adenylyl sulfate <=> P1,P4-Bis(5'-adenosyl)tetraphosphate. Adenylyl sulfate + ATP <=> Sulfate + P1,P4-Bis(5'-adenosyl)tetraphosphate (R01618, EC 2.7.7.53). Catalysed by ATP adenylyltransferase: KU306_15675.
AMP <=> Adenine. AMP + Diphosphate <=> Adenine + 5-Phospho-alpha-D-ribose 1-diphosphate (R00190, EC 2.4.2.7). Catalysed by adenine phosphoribosyltransferase: KU306_06365, KU306_10005, KU306_15820.
P1,P4-Bis(5'-adenosyl)tetraphosphate <=> ADP. ADP + ATP <=> Orthophosphate + P1,P4-Bis(5'-adenosyl)tetraphosphate (R00126, EC 2.7.7.53). Catalysed by ATP adenylyltransferase: KU306_15675.

This pathway is Metabolic pathways - Haloferax larsenii.
KEGG pathway hls01100
